Histidine metabolism in Saccharomyces cerevisiae S288C
Subsystem of The Consensus Genome-Scale Metabolic Model of Yeast (hongzhonglu/digital_cell_course), a genome-scale metabolic model of Saccharomyces cerevisiae S288C. It holds 11 reactions and 8 genes.

- ATP + PRPP → 5-phosphoribosyl-ATP + diphosphate in the cytoplasm. ATP phosphoribosyltransferase (EC 2.4.2.17), encoded by HIS1.
- 5-phosphoribosyl-ATP + H2O → 1-(5-phosphoribosyl)-5'-AMP + diphosphate + H+ in the cytoplasm. phosphoribosyl-ATP pyrophosphatase (EC 1.1.1.23, 3.5.4.19, 3.6.1.31), encoded by HIS4.
- 1-(5-phosphoribosyl)-5'-AMP + H2O → 1-(5-phospho-D-ribosyl)-5-[(5-phospho-D-ribosylamino)methylideneamino]imidazole-4-carboxamide in the cytoplasm. phosphoribosyl-AMP cyclohydrolase (EC 1.1.1.23, 3.5.4.19, 3.6.1.31), encoded by HIS4. PMID 7049842.
- 1-(5-phospho-D-ribosyl)-5-[(5-phospho-D-ribosylamino)methylideneamino]imidazole-4-carboxamide → 5-[(5-phospho-1-deoxy-D-ribulos-1-ylamino)methylideneamino]-1-(5-phospho-D-ribosyl)imidazole-4-carboxamide in the cytoplasm. 1-(5-phosphoribosyl)-5-[(5-phosphoribosylamino)methylideneamino)imidazole-4-carboxamide isomerase (EC 5.3.1.16), encoded by HIS6.
- 5-[(5-phospho-1-deoxy-D-ribulos-1-ylamino)methylideneamino]-1-(5-phospho-D-ribosyl)imidazole-4-carboxamide + L-glutamine → AICAR + D-erythro-1-(imidazol-4-yl)glycerol 3-phosphate + H+ + L-glutamate in the cytoplasm. Imidazole-glycerol-3-phosphate synthase (EC 2.4.2.-, 4.1.3.-), encoded by HIS7.
- D-erythro-1-(imidazol-4-yl)glycerol 3-phosphate → 3-(imidazol-4-yl)-2-oxopropyl dihydrogen phosphate + H2O in the cytoplasm. imidazoleglycerol-phosphate dehydratase (EC 4.2.1.19), encoded by HIS3.
- 3-(imidazol-4-yl)-2-oxopropyl dihydrogen phosphate + L-glutamate → 2-oxoglutarate + L-histidinol phosphate in the cytoplasm. histidinol-phosphate transaminase (EC 2.6.1.9), encoded by HIS5.
- H2O + L-histidinol phosphate → L-histidinol + phosphate in the cytoplasm. histidinol-phosphatase (EC 3.1.3.15), encoded by HIS2.
- H2O + L-histidinol + 2 NAD → 3 H+ + L-histidine + 2 NADH in the cytoplasm. histidinol dehydrogenase (EC 1.1.1.23, 3.5.4.19, 3.6.1.31), encoded by HIS4.
- L-histidine + S-adenosyl-L-methionine → H+ + N(pros)-methyl-L-histidine + S-adenosyl-L-homocysteine in the cytoplasm. hnRNP arginine N-methyltransferase (EC 2.1.1.-), encoded by HMT1. PMID 8647869. MetaNetX ID curated (PR #220)
- H2O + raffinose → D-fructose + melibiose in the extracellular. raffinose invertase, no gene assigned. PMID 4967422. model.S(612,2007) curated (PR #222)